Lactobacillus oeni DSM 19972 (Tjmoutinho/Lactobacillus): Retinol metabolism
Organism: Liquorilactobacillus oeni DSM 19972
4 reactions and 2 genes.
The model file names no subsystems; reactions are grouped by the subsystem or pathway that their identifiers have in BiGG, VMH, KEGG or MetaCyc, so a group may be only a fragment of its pathway.

reaction | equation | compartment | EC | gene rule | PMID
rxn01701_c: Palmitoyl-CoA:retinol O-acyltransferase | Palmitoyl-CoA + Retinol <=> CoA + Retinol palmitate | cytosol | 2.3.1.76 | 1423777_._3_._peg_._2000 | -
rxn06160_c: Acyl-CoA:retinol O-acyltransferase | Retinol + Acyl-CoA <=> CoA + H+ + Retinyl ester | cytosol | 2.3.1.76 | 1423777_._3_._peg_._2000 | -
rxn01530_c: Retinol:NAD+ oxidoreductase | NAD + Retinol <=> NADH + H+ + Retinal | cytosol | 1.1.1.1, 1.1.1.105 | 1423777_._3_._peg_._1183 | -
rxn11892_c: Palmitoyl-CoA:retinol O-acyltransferase | Palmitoyl-CoA + 11-cis-Retinol <=> CoA + 11-cis-Retinyl palmitate | cytosol | 2.3.1.76 | 1423777_._3_._peg_._2000 | -